superpathway of phospholipid biosynthesis I (bacteria) in Bacteroides uniformis CL03T12C37
Subsystem of 997890.6 (emmamglass/PATHGENN), a genome-scale metabolic model of Bacteroides uniformis CL03T12C37. It holds 3 reactions.
The model file names no subsystems; reactions are grouped by the subsystem or pathway that their identifiers have in BiGG, VMH, KEGG or MetaCyc, so a group may be only a fragment of its pathway.

reaction | equation | compartment | EC | gene rule | PMID
rxn10204_c: Acyl-Coa:Sn-Glycerol-3-Phosphate 1-O-Acyltransferase | Glycerol-3-phosphate + strcoa -> CoA + 1-octadecanoyl-sn-glycerol 3-phosphate | cytosol | 2.3.1.15 | - | -
rxn37219_c: 1-Acylglycerolphosphate Acyltransferase | strcoa + 1-octadecanoyl-sn-glycerol 3-phosphate -> CoA + (2R)-2,3-bis(octadecanoyloxy)propyl phosphate | cytosol | 2.3.1.51 | - | -
rxn36659_c: Cytidine Diphosphoglyceride Pyrophosphorylase | (2R)-2,3-bis(octadecanoyloxy)propyl phosphate + CTP -> CDP-1,2-dioctadecanoylglycerol + PPi | cytosol | 2.7.7.41 | - | -